One subsystem of ecModel_batch (SysBioChalmers/EnzymeConstrained_humanModels), a genome-scale metabolic model of Homo sapiens: 21240 reactions and 2308 genes (part 48 of 103).
The model file names no subsystems; reactions are grouped by the subsystem or pathway that their identifiers have in BiGG, VMH, KEGG or MetaCyc, so a group may be only a fragment of its pathway.

reaction | equation | compartment | EC | gene rule | PMID
(No19) | 2.02758e-07 prot_P28161 [extracellular] + pmet_HMR_1398 [cytosol] => S-(PGA1)-glutathione [cytosol] | several | - | GSTM2 | -
(No20) | 2.02758e-07 prot_P08263 [extracellular] + pmet_HMR_1398 [cytosol] => S-(PGA1)-glutathione [cytosol] | several | - | GSTA1 | -
(No21) | 2.02758e-07 prot_P09210 [extracellular] + pmet_HMR_1398 [cytosol] => S-(PGA1)-glutathione [cytosol] | several | - | GSTA2 | -
(No1) | pmet_HMR_0703 [peroxisome] + 1.29199e-06 prot_Q96K12 [extracellular] => CoA [peroxisome] + hexadecanol [peroxisome] + 2 NADP+ [peroxisome] | several | - | FAR2 | -
(No2) | pmet_HMR_0703 [peroxisome] + 1.29199e-06 prot_Q8WVX9 [extracellular] => CoA [peroxisome] + hexadecanol [peroxisome] + 2 NADP+ [peroxisome] | several | - | FAR1 | -
(No1) | 7.84683e-07 prot_O14494 [extracellular] + pmet_HMR_7598 [cytosol] => 1-alkyl-2-acylglycerol [cytosol] + Pi [cytosol] | several | - | PLPP1 | -
(No2) | 7.84683e-07 prot_Q92539 [extracellular] + pmet_HMR_7598 [cytosol] => 1-alkyl-2-acylglycerol [cytosol] + Pi [cytosol] | several | - | LPIN2 | -
(No3) | 7.84683e-07 prot_Q96GM1 [extracellular] + pmet_HMR_7598 [cytosol] => 1-alkyl-2-acylglycerol [cytosol] + Pi [cytosol] | several | - | PLPPR2 | -
(No4) | 7.84683e-07 prot_Q7Z2D5 [extracellular] + pmet_HMR_7598 [cytosol] => 1-alkyl-2-acylglycerol [cytosol] + Pi [cytosol] | several | - | PLPPR4 | -
(No5) | 7.84683e-07 prot_Q6T4P5 [extracellular] + pmet_HMR_7598 [cytosol] => 1-alkyl-2-acylglycerol [cytosol] + Pi [cytosol] | several | - | PLPPR3 | -
(No6) | 7.84683e-07 prot_Q9BQK8 [extracellular] + pmet_HMR_7598 [cytosol] => 1-alkyl-2-acylglycerol [cytosol] + Pi [cytosol] | several | - | LPIN3 | -
(No7) | 7.84683e-07 prot_Q14693 [extracellular] + pmet_HMR_7598 [cytosol] => 1-alkyl-2-acylglycerol [cytosol] + Pi [cytosol] | several | - | LPIN1 | -
(No8) | 7.84683e-07 prot_O43688 [extracellular] + pmet_HMR_7598 [cytosol] => 1-alkyl-2-acylglycerol [cytosol] + Pi [cytosol] | several | - | PLPP2 | -
(No9) | 7.84683e-07 prot_Q8NEB5 [extracellular] + pmet_HMR_7598 [cytosol] => 1-alkyl-2-acylglycerol [cytosol] + Pi [cytosol] | several | - | PLPP5 | -
(No10) | 7.84683e-07 prot_O14495 [extracellular] + pmet_HMR_7598 [cytosol] => 1-alkyl-2-acylglycerol [cytosol] + Pi [cytosol] | several | - | PLPP3 | -
(No11) | 7.84683e-07 prot_Q5VZY2 [extracellular] + pmet_HMR_7598 [cytosol] => 1-alkyl-2-acylglycerol [cytosol] + Pi [cytosol] | several | - | PLPP4 | -
(No1) | 0.995619 prot_Q8WUD6 [extracellular] + pmet_HMR_7600 [cytosol] => 1-radyl-2-acyl-sn-glycero-3-phosphocholine [cytosol] + CMP [cytosol] | several | - | CHPT1 | -
(No2) | 0.00469755 prot_Q9Y6K0 [extracellular] + pmet_HMR_7600 [cytosol] => 1-radyl-2-acyl-sn-glycero-3-phosphocholine [cytosol] + CMP [cytosol] | several | - | CEPT1 | -
(No1) | 0.000383894 prot_Q7L5N7 [extracellular] + pmet_HMR_7602 [cytosol] => CoA [cytosol] + O-1-alk-1-enyl-2-acyl-sn-glycero-3-phosphoethanolamine [cytosol] | several | - | LPCAT2 | -
(No2) | 0.000383894 prot_Q6P1A2 [extracellular] + pmet_HMR_7602 [cytosol] => CoA [cytosol] + O-1-alk-1-enyl-2-acyl-sn-glycero-3-phosphoethanolamine [cytosol] | several | - | LPCAT3 | -
(No3) | 0.000383894 prot_Q8NF37 [extracellular] + pmet_HMR_7602 [cytosol] => CoA [cytosol] + O-1-alk-1-enyl-2-acyl-sn-glycero-3-phosphoethanolamine [cytosol] | several | - | LPCAT1 | -
(No4) | 0.000383894 prot_Q643R3 [extracellular] + pmet_HMR_7602 [cytosol] => CoA [cytosol] + O-1-alk-1-enyl-2-acyl-sn-glycero-3-phosphoethanolamine [cytosol] | several | - | LPCAT4 | -
(No1) | 1.32749e-08 prot_O15496 [extracellular] + pmet_HMR_7603 [cytosol] => 1-(1-alkenyl)-sn-glycero-3-phosphoethanolamine [cytosol] + fatty acid-LD-TG2 pool [cytosol] | several | - | PLA2G10 | -
(No2) | 1.32749e-08 prot_Q9NZ20 [extracellular] + pmet_HMR_7603 [cytosol] => 1-(1-alkenyl)-sn-glycero-3-phosphoethanolamine [cytosol] + fatty acid-LD-TG2 pool [cytosol] | several | - | PLA2G3 | -
(No3) | 1.32749e-08 prot_Q9UP65 [extracellular] + pmet_HMR_7603 [cytosol] => 1-(1-alkenyl)-sn-glycero-3-phosphoethanolamine [cytosol] + fatty acid-LD-TG2 pool [cytosol] | several | - | PLA2G4C | -
(No4) | 1.32749e-08 prot_P47712 [extracellular] + pmet_HMR_7603 [cytosol] => 1-(1-alkenyl)-sn-glycero-3-phosphoethanolamine [cytosol] + fatty acid-LD-TG2 pool [cytosol] | several | - | PLA2G4A | -
(No5) | 1.32749e-08 prot_Q9UNK4 [extracellular] + pmet_HMR_7603 [cytosol] => 1-(1-alkenyl)-sn-glycero-3-phosphoethanolamine [cytosol] + fatty acid-LD-TG2 pool [cytosol] | several | - | PLA2G2D | -
(No6) | 1.32749e-08 prot_Q9BZM1 [extracellular] + pmet_HMR_7603 [cytosol] => 1-(1-alkenyl)-sn-glycero-3-phosphoethanolamine [cytosol] + fatty acid-LD-TG2 pool [cytosol] | several | - | PLA2G12A | -
(No7) | 1.32749e-08 prot_P39877 [extracellular] + pmet_HMR_7603 [cytosol] => 1-(1-alkenyl)-sn-glycero-3-phosphoethanolamine [cytosol] + fatty acid-LD-TG2 pool [cytosol] | several | - | PLA2G5 | -
(No8) | 1.32749e-08 prot_Q9BZM2 [extracellular] + pmet_HMR_7603 [cytosol] => 1-(1-alkenyl)-sn-glycero-3-phosphoethanolamine [cytosol] + fatty acid-LD-TG2 pool [cytosol] | several | - | PLA2G2F | -
(No9) | 1.32749e-08 prot_Q86XP0 [extracellular] + pmet_HMR_7603 [cytosol] => 1-(1-alkenyl)-sn-glycero-3-phosphoethanolamine [cytosol] + fatty acid-LD-TG2 pool [cytosol] | several | - | PLA2G4D | -
(No10) | 1.32749e-08 prot_Q6P1J6 [extracellular] + pmet_HMR_7603 [cytosol] => 1-(1-alkenyl)-sn-glycero-3-phosphoethanolamine [cytosol] + fatty acid-LD-TG2 pool [cytosol] | several | - | PLB1 | -
(No11) | 1.32749e-08 prot_Q68DD2 [extracellular] + pmet_HMR_7603 [cytosol] => 1-(1-alkenyl)-sn-glycero-3-phosphoethanolamine [cytosol] + fatty acid-LD-TG2 pool [cytosol] | several | - | PLA2G4F | -
(No12) | 1.32749e-08 prot_P04054 [extracellular] + pmet_HMR_7603 [cytosol] => 1-(1-alkenyl)-sn-glycero-3-phosphoethanolamine [cytosol] + fatty acid-LD-TG2 pool [cytosol] | several | - | PLA2G1B | -
(No13) | 0.000252525 prot_P53816 [extracellular] + pmet_HMR_7603 [cytosol] => 1-(1-alkenyl)-sn-glycero-3-phosphoethanolamine [cytosol] + fatty acid-LD-TG2 pool [cytosol] | several | - | PLAAT3 | -
(No14) | 1.32749e-08 prot_O60733 [extracellular] + pmet_HMR_7603 [cytosol] => 1-(1-alkenyl)-sn-glycero-3-phosphoethanolamine [cytosol] + fatty acid-LD-TG2 pool [cytosol] | several | - | PLA2G6 | -
(No15) | 0.000252525 prot_Q5R387 [extracellular] + pmet_HMR_7603 [cytosol] => 1-(1-alkenyl)-sn-glycero-3-phosphoethanolamine [cytosol] + fatty acid-LD-TG2 pool [cytosol] | several | - | PLA2G2C | -
(No16) | 1.32749e-08 prot_P14555 [extracellular] + pmet_HMR_7603 [cytosol] => 1-(1-alkenyl)-sn-glycero-3-phosphoethanolamine [cytosol] + fatty acid-LD-TG2 pool [cytosol] | several | - | PLA2G2A | -
(No17) | 1.32749e-08 prot_Q9NZK7 [extracellular] + pmet_HMR_7603 [cytosol] => 1-(1-alkenyl)-sn-glycero-3-phosphoethanolamine [cytosol] + fatty acid-LD-TG2 pool [cytosol] | several | - | PLA2G2E | -
(No18) | 1.32749e-08 prot_P0C869 [extracellular] + pmet_HMR_7603 [cytosol] => 1-(1-alkenyl)-sn-glycero-3-phosphoethanolamine [cytosol] + fatty acid-LD-TG2 pool [cytosol] | several | - | PLA2G4B | -
(No1) | 0.00469755 prot_Q9Y6K0 [extracellular] + pmet_HMR_7604 [cytosol] => CMP [cytosol] + O-1-alk-1-enyl-2-acyl-sn-glycero-3-phosphoethanolamine [cytosol] | several | - | CEPT1 | -
(No2) | 0.00469755 prot_Q9C0D9 [extracellular] + pmet_HMR_7604 [cytosol] => CMP [cytosol] + O-1-alk-1-enyl-2-acyl-sn-glycero-3-phosphoethanolamine [cytosol] | several | - | SELENOI | -
(No1) | 0.995619 prot_Q8WUD6 [extracellular] + pmet_HMR_7610 [cytosol] => 2-acetyl-1-alkyl-sn-glycero-3-phosphocholine [cytosol] + CMP [cytosol] | several | - | CHPT1 | -
(No2) | 0.00469755 prot_Q9Y6K0 [extracellular] + pmet_HMR_7610 [cytosol] => 2-acetyl-1-alkyl-sn-glycero-3-phosphocholine [cytosol] + CMP [cytosol] | several | - | CEPT1 | -
(No1) | 0.000383894 prot_Q7L5N7 [extracellular] + pmet_HMR_7614 [cytosol] => 1-radyl-2-acyl-sn-glycero-3-phosphocholine [cytosol] + CoA [cytosol] | several | - | LPCAT2 | -
(No2) | 0.000383894 prot_Q6P1A2 [extracellular] + pmet_HMR_7614 [cytosol] => 1-radyl-2-acyl-sn-glycero-3-phosphocholine [cytosol] + CoA [cytosol] | several | - | LPCAT3 | -
(No3) | 0.000383894 prot_Q8NF37 [extracellular] + pmet_HMR_7614 [cytosol] => 1-radyl-2-acyl-sn-glycero-3-phosphocholine [cytosol] + CoA [cytosol] | several | - | LPCAT1 | -
(No4) | 0.000383894 prot_Q643R3 [extracellular] + pmet_HMR_7614 [cytosol] => 1-radyl-2-acyl-sn-glycero-3-phosphocholine [cytosol] + CoA [cytosol] | several | - | LPCAT4 | -
(No1) | 1.32749e-08 prot_O15496 [extracellular] + pmet_HMR_7615 [cytosol] => 1-organyl-2-lyso-sn-glycero-3-phosphocholine [cytosol] + fatty acid-LD-TG2 pool [cytosol] | several | - | PLA2G10 | -
(No2) | 1.32749e-08 prot_Q9NZ20 [extracellular] + pmet_HMR_7615 [cytosol] => 1-organyl-2-lyso-sn-glycero-3-phosphocholine [cytosol] + fatty acid-LD-TG2 pool [cytosol] | several | - | PLA2G3 | -
(No3) | 1.32749e-08 prot_Q9UP65 [extracellular] + pmet_HMR_7615 [cytosol] => 1-organyl-2-lyso-sn-glycero-3-phosphocholine [cytosol] + fatty acid-LD-TG2 pool [cytosol] | several | - | PLA2G4C | -
(No4) | 1.32749e-08 prot_P47712 [extracellular] + pmet_HMR_7615 [cytosol] => 1-organyl-2-lyso-sn-glycero-3-phosphocholine [cytosol] + fatty acid-LD-TG2 pool [cytosol] | several | - | PLA2G4A | -
(No5) | 1.32749e-08 prot_Q9UNK4 [extracellular] + pmet_HMR_7615 [cytosol] => 1-organyl-2-lyso-sn-glycero-3-phosphocholine [cytosol] + fatty acid-LD-TG2 pool [cytosol] | several | - | PLA2G2D | -
(No6) | 1.32749e-08 prot_Q9BZM1 [extracellular] + pmet_HMR_7615 [cytosol] => 1-organyl-2-lyso-sn-glycero-3-phosphocholine [cytosol] + fatty acid-LD-TG2 pool [cytosol] | several | - | PLA2G12A | -
(No7) | 1.32749e-08 prot_P39877 [extracellular] + pmet_HMR_7615 [cytosol] => 1-organyl-2-lyso-sn-glycero-3-phosphocholine [cytosol] + fatty acid-LD-TG2 pool [cytosol] | several | - | PLA2G5 | -
(No8) | 1.32749e-08 prot_Q9BZM2 [extracellular] + pmet_HMR_7615 [cytosol] => 1-organyl-2-lyso-sn-glycero-3-phosphocholine [cytosol] + fatty acid-LD-TG2 pool [cytosol] | several | - | PLA2G2F | -
(No9) | 1.32749e-08 prot_Q86XP0 [extracellular] + pmet_HMR_7615 [cytosol] => 1-organyl-2-lyso-sn-glycero-3-phosphocholine [cytosol] + fatty acid-LD-TG2 pool [cytosol] | several | - | PLA2G4D | -
(No10) | 1.32749e-08 prot_Q6P1J6 [extracellular] + pmet_HMR_7615 [cytosol] => 1-organyl-2-lyso-sn-glycero-3-phosphocholine [cytosol] + fatty acid-LD-TG2 pool [cytosol] | several | - | PLB1 | -
(No11) | 1.32749e-08 prot_Q68DD2 [extracellular] + pmet_HMR_7615 [cytosol] => 1-organyl-2-lyso-sn-glycero-3-phosphocholine [cytosol] + fatty acid-LD-TG2 pool [cytosol] | several | - | PLA2G4F | -
(No12) | 1.32749e-08 prot_P04054 [extracellular] + pmet_HMR_7615 [cytosol] => 1-organyl-2-lyso-sn-glycero-3-phosphocholine [cytosol] + fatty acid-LD-TG2 pool [cytosol] | several | - | PLA2G1B | -
(No13) | 0.000252525 prot_P53816 [extracellular] + pmet_HMR_7615 [cytosol] => 1-organyl-2-lyso-sn-glycero-3-phosphocholine [cytosol] + fatty acid-LD-TG2 pool [cytosol] | several | - | PLAAT3 | -
(No14) | 1.32749e-08 prot_O60733 [extracellular] + pmet_HMR_7615 [cytosol] => 1-organyl-2-lyso-sn-glycero-3-phosphocholine [cytosol] + fatty acid-LD-TG2 pool [cytosol] | several | - | PLA2G6 | -
(No15) | 0.000252525 prot_Q5R387 [extracellular] + pmet_HMR_7615 [cytosol] => 1-organyl-2-lyso-sn-glycero-3-phosphocholine [cytosol] + fatty acid-LD-TG2 pool [cytosol] | several | - | PLA2G2C | -
(No16) | 1.32749e-08 prot_P14555 [extracellular] + pmet_HMR_7615 [cytosol] => 1-organyl-2-lyso-sn-glycero-3-phosphocholine [cytosol] + fatty acid-LD-TG2 pool [cytosol] | several | - | PLA2G2A | -
(No17) | 1.32749e-08 prot_Q9NZK7 [extracellular] + pmet_HMR_7615 [cytosol] => 1-organyl-2-lyso-sn-glycero-3-phosphocholine [cytosol] + fatty acid-LD-TG2 pool [cytosol] | several | - | PLA2G2E | -
(No18) | 1.32749e-08 prot_P0C869 [extracellular] + pmet_HMR_7615 [cytosol] => 1-organyl-2-lyso-sn-glycero-3-phosphocholine [cytosol] + fatty acid-LD-TG2 pool [cytosol] | several | - | PLA2G4B | -
(No1) | 2.04549e-06 prot_P48163 [extracellular] + pmet_HMR_0025 [nucleus] => activation-ppara [cytosol] | several | - | ME1 | -
(No2) | pmet_HMR_0025 [nucleus] + 2.04549e-06 prot_Q96RU7 [extracellular] => activation-ppara [cytosol] | several | - | TRIB3 | -
(No3) | 0.0103811 prot_Q06520 [extracellular] + pmet_HMR_0025 [nucleus] => activation-ppara [cytosol] | several | - | SULT2A1 | -
(No4) | 0.000182749 prot_Q01581 [extracellular] + pmet_HMR_0025 [nucleus] => activation-ppara [cytosol] | several | - | HMGCS1 | -
(No5) | pmet_HMR_0025 [nucleus] + 2.04549e-06 prot_P27469 [extracellular] => activation-ppara [cytosol] | several | - | G0S2 | -
(No6) | 4.62963e-05 prot_Q6PCB7 [extracellular] + pmet_HMR_0025 [nucleus] => activation-ppara [cytosol] | several | - | SLC27A1 | -
(No7) | pmet_HMR_0025 [nucleus] + 2.04549e-06 prot_P48060 [extracellular] => activation-ppara [cytosol] | several | - | GLIPR1 | -
(No8) | pmet_HMR_0025 [nucleus] + 2.04549e-06 prot_Q9NZL6 [extracellular] => activation-ppara [cytosol] | several | - | RGL1 | -
(No9) | pmet_HMR_0025 [nucleus] + 2.04549e-06 prot_O75509 [extracellular] => activation-ppara [cytosol] | several | - | TNFRSF21 | -
(No10) | pmet_HMR_0025 [nucleus] + 2.04549e-06 prot_Q8IVF5 [extracellular] => activation-ppara [cytosol] | several | - | TIAM2 | -
(No11) | pmet_HMR_0025 [nucleus] + 2.04549e-06 prot_Q99541 [extracellular] => activation-ppara [cytosol] | several | - | PLIN2 | -
(No12) | pmet_HMR_0025 [nucleus] + 2.04549e-06 prot_Q99743 [extracellular] => activation-ppara [cytosol] | several | - | NPAS2 | -
(No13) | 5.96474e-06 prot_Q16881 [extracellular] + pmet_HMR_0025 [nucleus] => activation-ppara [cytosol] | several | - | TXNRD1 | -
(No1) | pmet_HMR_0030 [cytosol] + 8.81834e-05 prot_Q16654 [extracellular] => activation-ppara [nucleus] | several | - | PDK4 | -
(No2) | pmet_HMR_0030 [cytosol] + 3.24507e-05 prot_P21439 [extracellular] => activation-ppara [nucleus] | several | - | ABCB4 | -
(No3) | pmet_HMR_0030 [cytosol] + 6.61376e-11 prot_P25445 [extracellular] => activation-ppara [nucleus] | several | - | FAS | -
(No4) | pmet_HMR_0030 [cytosol] + 6.61376e-11 prot_P36956 [extracellular] => activation-ppara [nucleus] | several | - | SREBF1 | -
(No5) | 0.000793651 prot_O00767 [extracellular] + pmet_HMR_0030 [cytosol] => activation-ppara [nucleus] | several | - | SCD | -
(No6) | pmet_HMR_0030 [cytosol] + 6.61376e-11 prot_P55058 [extracellular] => activation-ppara [nucleus] | several | - | PLTP | -
(No7) | 0.0103811 prot_Q06520 [extracellular] + pmet_HMR_0030 [cytosol] => activation-ppara [nucleus] | several | - | SULT2A1 | -
(No8) | pmet_HMR_0030 [cytosol] + 6.61376e-11 prot_P83916 [extracellular] => activation-ppara [nucleus] | several | - | CBX1 | -
(No9) | 0.00574384 prot_P50416 [extracellular] + pmet_HMR_0030 [cytosol] => activation-ppara [nucleus] | several | - | CPT1A | -
(No10) | pmet_HMR_0030 [cytosol] + 6.61376e-11 prot_Q6Q788 [extracellular] => activation-ppara [nucleus] | several | - | APOA5 | -
(No11) | 1.52877e-07 prot_Q08426 [extracellular] + pmet_HMR_0030 [cytosol] => activation-ppara [nucleus] | several | - | EHHADH | -
(No12) | 1.44676e-05 prot_P11310 [extracellular] + pmet_HMR_0030 [cytosol] => activation-ppara [nucleus] | several | - | ACADM | -
(No13) | pmet_HMR_0030 [cytosol] + 6.61376e-11 prot_P02647 [extracellular] => activation-ppara [nucleus] | several | - | APOA1 | -
(No14) | 4.62963e-05 prot_Q6PCB7 [extracellular] + pmet_HMR_0030 [cytosol] => activation-ppara [nucleus] | several | - | SLC27A1 | -
(No15) | 0.000182749 prot_P54868 [extracellular] + pmet_HMR_0030 [cytosol] => activation-ppara [nucleus] | several | - | HMGCS2 | -
(No16) | 0.00734085 prot_O95864 [extracellular] + pmet_HMR_0030 [cytosol] => activation-ppara [nucleus] | several | - | FADS2 | -
(No17) | pmet_HMR_0030 [cytosol] + 6.61376e-11 prot_P16671 [extracellular] => activation-ppara [nucleus] | several | - | CD36 | -
(No18) | pmet_HMR_0030 [cytosol] + 6.61376e-11 prot_P55157 [extracellular] => activation-ppara [nucleus] | several | - | MTTP | -
(No19) | 6.61376e-11 prot_Q99541 [extracellular] + pmet_HMR_0030 [cytosol] => activation-ppara [nucleus] | several | - | PLIN2 | -
(No20) | 0.000793651 prot_O60427 [extracellular] + pmet_HMR_0030 [cytosol] => activation-ppara [nucleus] | several | - | FADS1 | -
(No21) | 0.000231481 prot_P33121 [extracellular] + pmet_HMR_0030 [cytosol] => activation-ppara [nucleus] | several | - | ACSL1 | -
(No22) | 0.00574384 prot_P23786 [extracellular] + pmet_HMR_0030 [cytosol] => activation-ppara [nucleus] | several | - | CPT2 | -
(No23) | pmet_HMR_0030 [cytosol] + 6.61376e-11 prot_P02652 [extracellular] => activation-ppara [nucleus] | several | - | APOA2 | -
(No24) | 12.8601 prot_Q15067 [extracellular] + pmet_HMR_0030 [cytosol] => activation-ppara [nucleus] | several | - | ACOX1 | -
(No25) | pmet_HMR_0030 [cytosol] + 6.61376e-11 prot_P07148 [extracellular] => activation-ppara [nucleus] | several | - | FABP1 | -
(No26) | pmet_HMR_0030 [cytosol] + 6.61376e-11 prot_O95477 [extracellular] => activation-ppara [nucleus] | several | - | ABCA1 | -
(No27) | pmet_HMR_0030 [cytosol] + 6.61376e-11 prot_O60240 [extracellular] => activation-ppara [nucleus] | several | - | PLIN1 | -
(No28) | pmet_HMR_0030 [cytosol] + 6.61376e-11 prot_O75192 [extracellular] => activation-ppara [nucleus] | several | - | PEX11A | -
(No29) | 4.62963e-05 prot_Q6P1M0 [extracellular] + pmet_HMR_0030 [cytosol] => activation-ppara [nucleus] | several | - | SLC27A4 | -
(No30) | 1.15741e-06 prot_P21695 [extracellular] + pmet_HMR_0030 [cytosol] => activation-ppara [nucleus] | several | - | GPD1 | -
(No31) | pmet_HMR_0030 [cytosol] + 6.61376e-11 prot_Q9BY76 [extracellular] => activation-ppara [nucleus] | several | - | ANGPTL4 | -
(No32) | 6.61376e-11 prot_P49327 [extracellular] + pmet_HMR_0030 [cytosol] => activation-ppara [nucleus] | several | - | FASN | -
(No33) | 5.76358e-07 prot_P06858 [extracellular] + pmet_HMR_0030 [cytosol] => activation-ppara [nucleus] | several | - | LPL | -
(No34) | pmet_HMR_0030 [cytosol] + 6.61376e-11 prot_O60543 [extracellular] => activation-ppara [nucleus] | several | - | CIDEA | -
(No35) | 3.10945e-08 prot_Q96AD5 [extracellular] + pmet_HMR_0030 [cytosol] => activation-ppara [nucleus] | several | - | PNPLA2 | -
(No36) | 0.031746 prot_O75907 [extracellular] + pmet_HMR_0030 [cytosol] => activation-ppara [nucleus] | several | - | DGAT1 | -
(No37) | pmet_HMR_0030 [cytosol] + 0.0163399 prot_Q13087 [extracellular] => activation-ppara [nucleus] | several | - | PDIA2 | -
(No38) | pmet_HMR_0030 [cytosol] + 0.000334672 prot_Q02928 [extracellular] => activation-ppara [nucleus] | several | - | CYP4A11 | -
(No1) | pmet_HMR_7200 [endoplasmic reticulum] + 0.00765228 prot_Q9H1B5 [extracellular] => UDP [endoplasmic reticulum] + Xyl-L-Ser [endoplasmic reticulum] | several | - | XYLT2 | -
(No2) | pmet_HMR_7200 [endoplasmic reticulum] + 0.00765228 prot_Q86Y38 [extracellular] => UDP [endoplasmic reticulum] + Xyl-L-Ser [endoplasmic reticulum] | several | - | XYLT1 | -
(No1) | pmet_HMR_7205 [Golgi apparatus] + 0.000130719 prot_Q9P2W7 [extracellular] => 3-beta-D-glucuronosyl-3-beta-D-galactosyl-4-beta-D-galactosyl-O-beta-D-xylosylprotein [Golgi apparatus] + UDP [Golgi apparatus] | several | - | B3GAT1 | -
(No2) | pmet_HMR_7205 [Golgi apparatus] + 0.000130719 prot_Q9NPZ5 [extracellular] => 3-beta-D-glucuronosyl-3-beta-D-galactosyl-4-beta-D-galactosyl-O-beta-D-xylosylprotein [Golgi apparatus] + UDP [Golgi apparatus] | several | - | B3GAT2 | -
(No3) | pmet_HMR_7205 [Golgi apparatus] + 0.000130719 prot_O94766 [extracellular] => 3-beta-D-glucuronosyl-3-beta-D-galactosyl-4-beta-D-galactosyl-O-beta-D-xylosylprotein [Golgi apparatus] + UDP [Golgi apparatus] | several | - | B3GAT3 | -
(No1) | pmet_HMR_7206 [Golgi apparatus] + 8.00512e-05 prot_Q8TDX6 [extracellular] => chondroitin sulfate precursor (GalNAc-GlcA-(Gal)2-Xyl-L-Ser (protein)) [Golgi apparatus] + UDP [Golgi apparatus] | several | - | CSGALNACT1 | -
(No2) | pmet_HMR_7206 [Golgi apparatus] + 8.00512e-05 prot_Q8N6G5 [extracellular] => chondroitin sulfate precursor (GalNAc-GlcA-(Gal)2-Xyl-L-Ser (protein)) [Golgi apparatus] + UDP [Golgi apparatus] | several | - | CSGALNACT2 | -
(No1) | pmet_HMR_7207 [Golgi apparatus] + 0.000298686 prot_O43909 [extracellular] => heparan sulfate, precursor 1 [Golgi apparatus] + UDP [Golgi apparatus] | several | - | EXTL3 | -
(No2) | pmet_HMR_7207 [Golgi apparatus] + 0.000298686 prot_Q9UBQ6 [extracellular] => heparan sulfate, precursor 1 [Golgi apparatus] + UDP [Golgi apparatus] | several | - | EXTL2 | -
(No1) | pmet_HMR_7208 [Golgi apparatus] + 5.08751e-08 prot_Q93063 [extracellular] => heparan sulfate, precursor 2 [Golgi apparatus] + UDP [Golgi apparatus] | several | - | EXT2 | -
(No2) | pmet_HMR_7208 [Golgi apparatus] + 5.08751e-08 prot_Q16394 [extracellular] => heparan sulfate, precursor 2 [Golgi apparatus] + UDP [Golgi apparatus] | several | - | EXT1 | -
(No1) | 0.000298686 prot_O43909 [extracellular] + pmet_HMR_7209 [Golgi apparatus] => heparan sulfate, precursor 3 [Golgi apparatus] + UDP [Golgi apparatus] | several | - | EXTL3 | -
(No2) | 0.000298686 prot_Q93063 [extracellular] + pmet_HMR_7209 [Golgi apparatus] => heparan sulfate, precursor 3 [Golgi apparatus] + UDP [Golgi apparatus] | several | - | EXT2 | -
(No3) | pmet_HMR_7209 [Golgi apparatus] + 0.000298686 prot_Q92935 [extracellular] => heparan sulfate, precursor 3 [Golgi apparatus] + UDP [Golgi apparatus] | several | - | EXTL1 | -
(No4) | 0.000298686 prot_Q16394 [extracellular] + pmet_HMR_7209 [Golgi apparatus] => heparan sulfate, precursor 3 [Golgi apparatus] + UDP [Golgi apparatus] | several | - | EXT1 | -
(No1) | 5.08751e-08 prot_Q93063 [extracellular] + pmet_HMR_7210 [Golgi apparatus] => heparan sulfate, precursor 4 [Golgi apparatus] + UDP [Golgi apparatus] | several | - | EXT2 | -
(No2) | 5.08751e-08 prot_Q16394 [extracellular] + pmet_HMR_7210 [Golgi apparatus] => heparan sulfate, precursor 4 [Golgi apparatus] + UDP [Golgi apparatus] | several | - | EXT1 | -
(No1) | 0.000298686 prot_O43909 [extracellular] + pmet_HMR_7211 [Golgi apparatus] => heparan sulfate, precursor 5 [Golgi apparatus] + UDP [Golgi apparatus] | several | - | EXTL3 | -
(No2) | 0.000298686 prot_Q93063 [extracellular] + pmet_HMR_7211 [Golgi apparatus] => heparan sulfate, precursor 5 [Golgi apparatus] + UDP [Golgi apparatus] | several | - | EXT2 | -
(No3) | 0.000298686 prot_Q92935 [extracellular] + pmet_HMR_7211 [Golgi apparatus] => heparan sulfate, precursor 5 [Golgi apparatus] + UDP [Golgi apparatus] | several | - | EXTL1 | -
(No4) | 0.000298686 prot_Q16394 [extracellular] + pmet_HMR_7211 [Golgi apparatus] => heparan sulfate, precursor 5 [Golgi apparatus] + UDP [Golgi apparatus] | several | - | EXT1 | -
(No1) | 5.08751e-08 prot_Q93063 [extracellular] + pmet_HMR_7212 [Golgi apparatus] => heparan sulfate, precursor 6 [Golgi apparatus] + UDP [Golgi apparatus] | several | - | EXT2 | -
(No2) | 5.08751e-08 prot_Q16394 [extracellular] + pmet_HMR_7212 [Golgi apparatus] => heparan sulfate, precursor 6 [Golgi apparatus] + UDP [Golgi apparatus] | several | - | EXT1 | -
(No1) | 0.000298686 prot_O43909 [extracellular] + pmet_HMR_7213 [Golgi apparatus] => heparan sulfate, precursor 7 [Golgi apparatus] + UDP [Golgi apparatus] | several | - | EXTL3 | -
(No2) | 0.000298686 prot_Q93063 [extracellular] + pmet_HMR_7213 [Golgi apparatus] => heparan sulfate, precursor 7 [Golgi apparatus] + UDP [Golgi apparatus] | several | - | EXT2 | -
(No3) | 0.000298686 prot_Q92935 [extracellular] + pmet_HMR_7213 [Golgi apparatus] => heparan sulfate, precursor 7 [Golgi apparatus] + UDP [Golgi apparatus] | several | - | EXTL1 | -
(No4) | 0.000298686 prot_Q16394 [extracellular] + pmet_HMR_7213 [Golgi apparatus] => heparan sulfate, precursor 7 [Golgi apparatus] + UDP [Golgi apparatus] | several | - | EXT1 | -
(No1) | 5.08751e-08 prot_Q93063 [extracellular] + pmet_HMR_7214 [Golgi apparatus] => heparan sulfate, precursor 8 [Golgi apparatus] + UDP [Golgi apparatus] | several | - | EXT2 | -
(No2) | 5.08751e-08 prot_Q16394 [extracellular] + pmet_HMR_7214 [Golgi apparatus] => heparan sulfate, precursor 8 [Golgi apparatus] + UDP [Golgi apparatus] | several | - | EXT1 | -
(No1) | 0.000298686 prot_O43909 [extracellular] + pmet_HMR_7215 [Golgi apparatus] => heparan sulfate, precursor 9 [Golgi apparatus] + UDP [Golgi apparatus] | several | - | EXTL3 | -
(No2) | 0.000298686 prot_Q93063 [extracellular] + pmet_HMR_7215 [Golgi apparatus] => heparan sulfate, precursor 9 [Golgi apparatus] + UDP [Golgi apparatus] | several | - | EXT2 | -
(No3) | 0.000298686 prot_Q92935 [extracellular] + pmet_HMR_7215 [Golgi apparatus] => heparan sulfate, precursor 9 [Golgi apparatus] + UDP [Golgi apparatus] | several | - | EXTL1 | -
(No4) | 0.000298686 prot_Q16394 [extracellular] + pmet_HMR_7215 [Golgi apparatus] => heparan sulfate, precursor 9 [Golgi apparatus] + UDP [Golgi apparatus] | several | - | EXT1 | -
(No1) | 8.81135e-05 prot_P52848 [extracellular] + pmet_HMR_7216 [Golgi apparatus] => 4 acetate [Golgi apparatus] + heparan sulfate, precursor 10 [Golgi apparatus] + 4 PAP [Golgi apparatus] | several | - | NDST1 | -
(No2) | 8.81135e-05 prot_O95803 [extracellular] + pmet_HMR_7216 [Golgi apparatus] => 4 acetate [Golgi apparatus] + heparan sulfate, precursor 10 [Golgi apparatus] + 4 PAP [Golgi apparatus] | several | - | NDST3 | -
(No3) | 8.81135e-05 prot_P52849 [extracellular] + pmet_HMR_7216 [Golgi apparatus] => 4 acetate [Golgi apparatus] + heparan sulfate, precursor 10 [Golgi apparatus] + 4 PAP [Golgi apparatus] | several | - | NDST2 | -
(No1) | 0.000534188 prot_O60243 [extracellular] + pmet_HMR_7219 [Golgi apparatus] => heparan sulfate, precursor 13 [Golgi apparatus] + 3 PAP [Golgi apparatus] | several | - | HS6ST1 | -
(No2) | 0.000534188 prot_Q96MM7 [extracellular] + pmet_HMR_7219 [Golgi apparatus] => heparan sulfate, precursor 13 [Golgi apparatus] + 3 PAP [Golgi apparatus] | several | - | HS6ST2 | -
(No1) | 0.000534188 prot_O14792 [extracellular] + pmet_HMR_7222 [Golgi apparatus] => heparan sulfate proteoglycan [Golgi apparatus] + PAP [Golgi apparatus] | several | - | HS3ST1 | -
(No2) | pmet_HMR_7222 [Golgi apparatus] + 0.000534188 prot_Q9Y662 [extracellular] => heparan sulfate proteoglycan [Golgi apparatus] + PAP [Golgi apparatus] | several | - | HS3ST3B1 | -
(No3) | pmet_HMR_7222 [Golgi apparatus] + 0.000534188 prot_Q9Y663 [extracellular] => heparan sulfate proteoglycan [Golgi apparatus] + PAP [Golgi apparatus] | several | - | HS3ST3A1 | -
(No4) | pmet_HMR_7222 [Golgi apparatus] + 0.000534188 prot_Q96QI5 [extracellular] => heparan sulfate proteoglycan [Golgi apparatus] + PAP [Golgi apparatus] | several | - | HS3ST6 | -
(No1) | pmet_HMR_7491 [Golgi apparatus] + 55.5556 prot_Q9NRB3 [extracellular] => chondroitin sulfate A (GalNAc4S-GlcA), B (IdoA2S-GalNAc4S), and E (GalNAc4,6diS-GlcA), precursor 1 [Golgi apparatus] + 2 PAP [Golgi apparatus] | several | - | CHST12 | -
(No2) | pmet_HMR_7491 [Golgi apparatus] + 0.000534188 prot_Q8NCH0 [extracellular] => chondroitin sulfate A (GalNAc4S-GlcA), B (IdoA2S-GalNAc4S), and E (GalNAc4,6diS-GlcA), precursor 1 [Golgi apparatus] + 2 PAP [Golgi apparatus] | several | - | CHST14 | -
(No3) | pmet_HMR_7491 [Golgi apparatus] + 55.5556 prot_Q9NPF2 [extracellular] => chondroitin sulfate A (GalNAc4S-GlcA), B (IdoA2S-GalNAc4S), and E (GalNAc4,6diS-GlcA), precursor 1 [Golgi apparatus] + 2 PAP [Golgi apparatus] | several | - | CHST11 | -
(No4) | pmet_HMR_7491 [Golgi apparatus] + 55.5556 prot_Q8NET6 [extracellular] => chondroitin sulfate A (GalNAc4S-GlcA), B (IdoA2S-GalNAc4S), and E (GalNAc4,6diS-GlcA), precursor 1 [Golgi apparatus] + 2 PAP [Golgi apparatus] | several | - | CHST13 | -
(No1) | pmet_HMR_7493 [Golgi apparatus] + 5.08751e-08 prot_Q9P2E5 [extracellular] => chondroitin sulfate E (GalNAc4,6diS-GlcA), precursor 3 [Golgi apparatus] + UDP [Golgi apparatus] | several | - | CHPF2 | -
(No2) | pmet_HMR_7493 [Golgi apparatus] + 0.00245098 prot_Q8IZ52 [extracellular] => chondroitin sulfate E (GalNAc4,6diS-GlcA), precursor 3 [Golgi apparatus] + UDP [Golgi apparatus] | several | - | CHPF | -
(No3) | pmet_HMR_7493 [Golgi apparatus] + 0.00245098 prot_Q86X52 [extracellular] => chondroitin sulfate E (GalNAc4,6diS-GlcA), precursor 3 [Golgi apparatus] + UDP [Golgi apparatus] | several | - | CHSY1 | -
(No4) | pmet_HMR_7493 [Golgi apparatus] + 0.00245098 prot_Q70JA7 [extracellular] => chondroitin sulfate E (GalNAc4,6diS-GlcA), precursor 3 [Golgi apparatus] + UDP [Golgi apparatus] | several | - | CHSY3 | -
(No1) | 0.00245098 prot_Q8IZ52 [extracellular] + pmet_HMR_7494 [Golgi apparatus] => chondroitin sulfate E (GalNAc4,6diS-GlcA), precursor 4 [Golgi apparatus] + UDP [Golgi apparatus] | several | - | CHPF | -
(No2) | 0.00245098 prot_Q86X52 [extracellular] + pmet_HMR_7494 [Golgi apparatus] => chondroitin sulfate E (GalNAc4,6diS-GlcA), precursor 4 [Golgi apparatus] + UDP [Golgi apparatus] | several | - | CHSY1 | -
(No3) | 0.000298686 prot_Q8TDX6 [extracellular] + pmet_HMR_7494 [Golgi apparatus] => chondroitin sulfate E (GalNAc4,6diS-GlcA), precursor 4 [Golgi apparatus] + UDP [Golgi apparatus] | several | - | CSGALNACT1 | -
(No4) | 0.000298686 prot_Q8N6G5 [extracellular] + pmet_HMR_7494 [Golgi apparatus] => chondroitin sulfate E (GalNAc4,6diS-GlcA), precursor 4 [Golgi apparatus] + UDP [Golgi apparatus] | several | - | CSGALNACT2 | -
(No5) | 0.00245098 prot_Q70JA7 [extracellular] + pmet_HMR_7494 [Golgi apparatus] => chondroitin sulfate E (GalNAc4,6diS-GlcA), precursor 4 [Golgi apparatus] + UDP [Golgi apparatus] | several | - | CHSY3 | -
(No1) | 5.08751e-08 prot_Q9P2E5 [extracellular] + pmet_HMR_7495 [Golgi apparatus] => chondroitin sulfate A (GalNAc4S-GlcA) and B (IdoA2S-GalNAc4S), precursor 2 [Golgi apparatus] + UDP [Golgi apparatus] | several | - | CHPF2 | -
(No2) | 0.00245098 prot_Q8IZ52 [extracellular] + pmet_HMR_7495 [Golgi apparatus] => chondroitin sulfate A (GalNAc4S-GlcA) and B (IdoA2S-GalNAc4S), precursor 2 [Golgi apparatus] + UDP [Golgi apparatus] | several | - | CHPF | -
(No3) | 0.00245098 prot_Q86X52 [extracellular] + pmet_HMR_7495 [Golgi apparatus] => chondroitin sulfate A (GalNAc4S-GlcA) and B (IdoA2S-GalNAc4S), precursor 2 [Golgi apparatus] + UDP [Golgi apparatus] | several | - | CHSY1 | -
(No4) | 0.00245098 prot_Q70JA7 [extracellular] + pmet_HMR_7495 [Golgi apparatus] => chondroitin sulfate A (GalNAc4S-GlcA) and B (IdoA2S-GalNAc4S), precursor 2 [Golgi apparatus] + UDP [Golgi apparatus] | several | - | CHSY3 | -
(No1) | 0.00245098 prot_Q8IZ52 [extracellular] + pmet_HMR_7496 [Golgi apparatus] => chondroitin sulfate A (GalNAc4S-GlcA) and B (IdoA2S-GalNAc4S), precursor 3 [Golgi apparatus] + UDP [Golgi apparatus] | several | - | CHPF | -
(No2) | 0.00245098 prot_Q86X52 [extracellular] + pmet_HMR_7496 [Golgi apparatus] => chondroitin sulfate A (GalNAc4S-GlcA) and B (IdoA2S-GalNAc4S), precursor 3 [Golgi apparatus] + UDP [Golgi apparatus] | several | - | CHSY1 | -
(No3) | 0.000298686 prot_Q8TDX6 [extracellular] + pmet_HMR_7496 [Golgi apparatus] => chondroitin sulfate A (GalNAc4S-GlcA) and B (IdoA2S-GalNAc4S), precursor 3 [Golgi apparatus] + UDP [Golgi apparatus] | several | - | CSGALNACT1 | -
(No4) | 0.000298686 prot_Q8N6G5 [extracellular] + pmet_HMR_7496 [Golgi apparatus] => chondroitin sulfate A (GalNAc4S-GlcA) and B (IdoA2S-GalNAc4S), precursor 3 [Golgi apparatus] + UDP [Golgi apparatus] | several | - | CSGALNACT2 | -
(No5) | 0.00245098 prot_Q70JA7 [extracellular] + pmet_HMR_7496 [Golgi apparatus] => chondroitin sulfate A (GalNAc4S-GlcA) and B (IdoA2S-GalNAc4S), precursor 3 [Golgi apparatus] + UDP [Golgi apparatus] | several | - | CHSY3 | -
(No1) | 55.5556 prot_Q9NRB3 [extracellular] + pmet_HMR_7498 [Golgi apparatus] => chondroitin sulfate A (GalNAc4S-GlcA) proteoglycan [Golgi apparatus] + PAP [Golgi apparatus] | several | - | CHST12 | -
(No2) | 0.000534188 prot_Q8NCH0 [extracellular] + pmet_HMR_7498 [Golgi apparatus] => chondroitin sulfate A (GalNAc4S-GlcA) proteoglycan [Golgi apparatus] + PAP [Golgi apparatus] | several | - | CHST14 | -
(No3) | 55.5556 prot_Q9NPF2 [extracellular] + pmet_HMR_7498 [Golgi apparatus] => chondroitin sulfate A (GalNAc4S-GlcA) proteoglycan [Golgi apparatus] + PAP [Golgi apparatus] | several | - | CHST11 | -
(No4) | 55.5556 prot_Q8NET6 [extracellular] + pmet_HMR_7498 [Golgi apparatus] => chondroitin sulfate A (GalNAc4S-GlcA) proteoglycan [Golgi apparatus] + PAP [Golgi apparatus] | several | - | CHST13 | -
(No1) | 55.5556 prot_Q9NRB3 [extracellular] + pmet_HMR_7509 [Golgi apparatus] => chondroitin sulfate B (IdoA2S-GalNAc4s), precursor 5 [Golgi apparatus] + PAP [Golgi apparatus] | several | - | CHST12 | -
(No2) | 0.000534188 prot_Q8NCH0 [extracellular] + pmet_HMR_7509 [Golgi apparatus] => chondroitin sulfate B (IdoA2S-GalNAc4s), precursor 5 [Golgi apparatus] + PAP [Golgi apparatus] | several | - | CHST14 | -
(No3) | 55.5556 prot_Q9NPF2 [extracellular] + pmet_HMR_7509 [Golgi apparatus] => chondroitin sulfate B (IdoA2S-GalNAc4s), precursor 5 [Golgi apparatus] + PAP [Golgi apparatus] | several | - | CHST11 | -
(No4) | 55.5556 prot_Q8NET6 [extracellular] + pmet_HMR_7509 [Golgi apparatus] => chondroitin sulfate B (IdoA2S-GalNAc4s), precursor 5 [Golgi apparatus] + PAP [Golgi apparatus] | several | - | CHST13 | -
(No1) | pmet_HMR_7510 [Golgi apparatus] + 2.31481e-08 prot_Q9UL01 [extracellular] => chondroitin sulfate B - dermatan sulfate (IdoA2S-GalNAc4S) proteoglycan [Golgi apparatus] + PAP [Golgi apparatus] | several | - | DSE | -
(No2) | 0.000534188 prot_Q9Y2C2 [extracellular] + pmet_HMR_7510 [Golgi apparatus] => chondroitin sulfate B - dermatan sulfate (IdoA2S-GalNAc4S) proteoglycan [Golgi apparatus] + PAP [Golgi apparatus] | several | - | UST | -
(No1) | pmet_HMR_7519 [Golgi apparatus] + 1.07687 prot_Q7LGC8 [extracellular] => chondroitin sulfate C (GalNAc6S-GlcA) and D (GlcNAc6S-GlcA2S), precursor 1 [Golgi apparatus] + 2 PAP [Golgi apparatus] | several | - | CHST3 | -
(No2) | 1.07687 prot_Q9NS84 [extracellular] + pmet_HMR_7519 [Golgi apparatus] => chondroitin sulfate C (GalNAc6S-GlcA) and D (GlcNAc6S-GlcA2S), precursor 1 [Golgi apparatus] + 2 PAP [Golgi apparatus] | several | - | CHST7 | -
(No3) | pmet_HMR_7519 [Golgi apparatus] + 0.000534188 prot_Q7LFX5 [extracellular] => chondroitin sulfate C (GalNAc6S-GlcA) and D (GlcNAc6S-GlcA2S), precursor 1 [Golgi apparatus] + 2 PAP [Golgi apparatus] | several | - | CHST15 | -
(No1) | 5.08751e-08 prot_Q9P2E5 [extracellular] + pmet_HMR_7520 [Golgi apparatus] => chondroitin sulfate C (GalNAc6S-GlcA), precursor 2 [Golgi apparatus] + UDP [Golgi apparatus] | several | - | CHPF2 | -
(No2) | 0.00245098 prot_Q8IZ52 [extracellular] + pmet_HMR_7520 [Golgi apparatus] => chondroitin sulfate C (GalNAc6S-GlcA), precursor 2 [Golgi apparatus] + UDP [Golgi apparatus] | several | - | CHPF | -
(No3) | 0.00245098 prot_Q86X52 [extracellular] + pmet_HMR_7520 [Golgi apparatus] => chondroitin sulfate C (GalNAc6S-GlcA), precursor 2 [Golgi apparatus] + UDP [Golgi apparatus] | several | - | CHSY1 | -
(No4) | 0.00245098 prot_Q70JA7 [extracellular] + pmet_HMR_7520 [Golgi apparatus] => chondroitin sulfate C (GalNAc6S-GlcA), precursor 2 [Golgi apparatus] + UDP [Golgi apparatus] | several | - | CHSY3 | -
(No1) | 0.00245098 prot_Q8IZ52 [extracellular] + pmet_HMR_7521 [Golgi apparatus] => chondroitin sulfate C (GalNAc6S-GlcA), precursor 3 [Golgi apparatus] + UDP [Golgi apparatus] | several | - | CHPF | -
(No2) | 0.00245098 prot_Q86X52 [extracellular] + pmet_HMR_7521 [Golgi apparatus] => chondroitin sulfate C (GalNAc6S-GlcA), precursor 3 [Golgi apparatus] + UDP [Golgi apparatus] | several | - | CHSY1 | -
(No3) | 0.000298686 prot_Q8TDX6 [extracellular] + pmet_HMR_7521 [Golgi apparatus] => chondroitin sulfate C (GalNAc6S-GlcA), precursor 3 [Golgi apparatus] + UDP [Golgi apparatus] | several | - | CSGALNACT1 | -
(No4) | 0.000298686 prot_Q8N6G5 [extracellular] + pmet_HMR_7521 [Golgi apparatus] => chondroitin sulfate C (GalNAc6S-GlcA), precursor 3 [Golgi apparatus] + UDP [Golgi apparatus] | several | - | CSGALNACT2 | -
(No5) | 0.00245098 prot_Q70JA7 [extracellular] + pmet_HMR_7521 [Golgi apparatus] => chondroitin sulfate C (GalNAc6S-GlcA), precursor 3 [Golgi apparatus] + UDP [Golgi apparatus] | several | - | CHSY3 | -
(No1) | 1.07687 prot_Q7LGC8 [extracellular] + pmet_HMR_7522 [Golgi apparatus] => chondroitin sulfate C (GalNAc6S-GlcA) proteoglycan [Golgi apparatus] + PAP [Golgi apparatus] | several | - | CHST3 | -
(No2) | 1.07687 prot_Q9NS84 [extracellular] + pmet_HMR_7522 [Golgi apparatus] => chondroitin sulfate C (GalNAc6S-GlcA) proteoglycan [Golgi apparatus] + PAP [Golgi apparatus] | several | - | CHST7 | -
(No3) | 0.000534188 prot_Q7LFX5 [extracellular] + pmet_HMR_7522 [Golgi apparatus] => chondroitin sulfate C (GalNAc6S-GlcA) proteoglycan [Golgi apparatus] + PAP [Golgi apparatus] | several | - | CHST15 | -
(No1) | 5.08751e-08 prot_Q9P2E5 [extracellular] + pmet_HMR_7535 [Golgi apparatus] => chondroitin sulfate D (GlcNAc6S-GlcA2S), precursor 3 [Golgi apparatus] + UDP [Golgi apparatus] | several | - | CHPF2 | -
(No2) | 0.00245098 prot_Q8IZ52 [extracellular] + pmet_HMR_7535 [Golgi apparatus] => chondroitin sulfate D (GlcNAc6S-GlcA2S), precursor 3 [Golgi apparatus] + UDP [Golgi apparatus] | several | - | CHPF | -
(No3) | 0.00245098 prot_Q86X52 [extracellular] + pmet_HMR_7535 [Golgi apparatus] => chondroitin sulfate D (GlcNAc6S-GlcA2S), precursor 3 [Golgi apparatus] + UDP [Golgi apparatus] | several | - | CHSY1 | -
(No4) | 0.00245098 prot_Q70JA7 [extracellular] + pmet_HMR_7535 [Golgi apparatus] => chondroitin sulfate D (GlcNAc6S-GlcA2S), precursor 3 [Golgi apparatus] + UDP [Golgi apparatus] | several | - | CHSY3 | -
(No1) | 0.00245098 prot_Q8IZ52 [extracellular] + pmet_HMR_7536 [Golgi apparatus] => chondroitin sulfate D (GlcNAc6S-GlcA2S), precursor 4 [Golgi apparatus] + UDP [Golgi apparatus] | several | - | CHPF | -
(No2) | 0.00245098 prot_Q86X52 [extracellular] + pmet_HMR_7536 [Golgi apparatus] => chondroitin sulfate D (GlcNAc6S-GlcA2S), precursor 4 [Golgi apparatus] + UDP [Golgi apparatus] | several | - | CHSY1 | -

Subsystem: Transport